# RNA degradation - Haloquadratum walsbyi DSM 16790
KEGG pathway hwa03018
Organism: Haloquadratum walsbyi DSM 16790 (Prokaryotes > Archaea > Methanobacteriota > Haloquadratum)
The steps and any description are KEGG's general ones. This genome's genes are matched to them by orthology.
Class: Genetic Information Processing > Folding, sorting and degradation

## Genes
- eno (HQ_2935A): enolase [K01689; EC 4.2.1.11]
- rnr (HQ_3180A): ribonuclease R [K12573; EC 3.1.13.1]
- rnj (HQ_2890A): ribonuclease J [K12574; EC 3.1.-.-]
- dnaK (HQ_2640A): Hsp70-type molecular chaperone DnaK [K04043]
- ths3 (HQ_1166A): thermosome subunit 3 [K04077; EC 5.6.1.7]
- ths2 (HQ_1387A): thermosome subunit 2 [K04077; EC 5.6.1.7]
- ths1 (HQ_3049A): thermosome subunit 1 [K04077; EC 5.6.1.7]
- ppk (HQ_1743A): polyphosphate kinase [K00937; EC 2.7.4.1]
